Peptidoglycan biosynthesis - Brucella abortus bv. 1 9-941
KEGG pathway bmb00550
Organism: Brucella abortus bv. 1 9-941 (Prokaryotes > Bacteria > Alphaproteobacteria > Brucella)
Derived from the reference map by orthology, which does not show that the pathway is active here.
Class: Metabolism > Glycan biosynthesis and metabolism

Peptidoglycan is a macromolecule made of long aminosugar strands cross-linked by short peptides. It forms the cell wall in bacteria surrounding the cytoplasmic membrane. The glycan strands are typically comprised of repeating N-acetylglucosamine (GlcNAc) and N-acetylmuramic acid (MurNAc) disaccharides. Each MurNAc is linked to a peptide of three to five amino acid residues. Disaccharide subunits are first assembled on the cytoplasmic side of the bacterial membrane on a polyisoprenoid anchor (lipid I and II). Polymerization of disaccharide subunits by transglycosylases and cross-linking of glycan strands by transpeptidases occur on the other side of the membrane. Bacterial cell wall biosynthesis inhibitors form a major class of antibiotics.

Reactions
UDP-N-acetyl-alpha-D-glucosamine => UDP-N-acetyl-3-(1-carboxyvinyl)-D-glucosamine. Phosphoenolpyruvate + UDP-N-acetyl-alpha-D-glucosamine <=> UDP-N-acetyl-3-(1-carboxyvinyl)-D-glucosamine + Orthophosphate (R00660, EC 2.5.1.7). Catalysed by UDP-N-acetylglucosamine 1-carboxyvinyltransferase: murA (BruAb1_0282).
UDP-N-acetyl-3-(1-carboxyvinyl)-D-glucosamine => UDP-N-acetylmuramate. UDP-N-acetylmuramate + NAD+ <=> UDP-N-acetyl-3-(1-carboxyvinyl)-D-glucosamine + NADH + H+ (R03191, EC 1.3.1.98). Catalysed by UDP-N-acetylmuramate dehydrogenase: murB (BruAb1_1424).
UDP-N-acetylmuramate => UDP-N-acetylmuramoyl-L-alanine. ATP + UDP-N-acetylmuramate + L-Alanine <=> ADP + Orthophosphate + UDP-N-acetylmuramoyl-L-alanine (R03193, EC 6.3.2.8). Catalysed by UDP-N-acetylmuramate--alanine ligase: murC (BruAb1_1425).
UDP-N-acetylmuramoyl-L-alanine => UDP-N-acetylmuramoyl-L-alanyl-D-glutamate. ATP + UDP-N-acetylmuramoyl-L-alanine + D-Glutamate <=> ADP + Orthophosphate + UDP-N-acetylmuramoyl-L-alanyl-D-glutamate (R02783, EC 6.3.2.9). Catalysed by UDP-N-acetylmuramoylalanine--D-glutamate ligase: murD (BruAb1_1428).
UDP-N-acetylmuramoyl-L-alanyl-gamma-D-glutamyl-L-lysine + D-Alanyl-D-alanine => UDPMurNAc(oyl-L-Ala-D-gamma-Glu-L-Lys-D-Ala-D-Ala). ATP + UDP-N-acetylmuramoyl-L-alanyl-gamma-D-glutamyl-L-lysine + D-Alanyl-D-alanine <=> ADP + Orthophosphate + UDPMurNAc(oyl-L-Ala-D-gamma-Glu-L-Lys-D-Ala-D-Ala) (R04573, EC 6.3.2.10). Catalysed by UDP-N-acetylmuramoyl-tripeptide--D-alanyl-D-alanine ligase: murF (BruAb1_1430).
UDPMurNAc(oyl-L-Ala-D-gamma-Glu-L-Lys-D-Ala-D-Ala) + di-trans,poly-cis-Undecaprenyl phosphate => MurAc(oyl-L-Ala-D-gamma-Glu-L-Lys-D-Ala-D-Ala)-diphospho-undecaprenol. UDPMurNAc(oyl-L-Ala-D-gamma-Glu-L-Lys-D-Ala-D-Ala) + di-trans,poly-cis-Undecaprenyl phosphate <=> UMP + MurAc(oyl-L-Ala-D-gamma-Glu-L-Lys-D-Ala-D-Ala)-diphospho-undecaprenol (R05629, EC 2.7.8.13). Catalysed by phospho-N-acetylmuramoyl-pentapeptide-transferase: mraY (BruAb1_1429).
MurAc(oyl-L-Ala-D-gamma-Glu-L-Lys-D-Ala-D-Ala)-diphospho-undecaprenol => Undecaprenyl-diphospho-N-acetylmuramoyl-(N-acetylglucosamine)-L-alanyl-gamma-D-glutamyl-L-lysyl-D-alanyl-D-alanine. MurAc(oyl-L-Ala-D-gamma-Glu-L-Lys-D-Ala-D-Ala)-diphospho-undecaprenol + UDP-N-acetyl-alpha-D-glucosamine <=> Undecaprenyl-diphospho-N-acetylmuramoyl-(N-acetylglucosamine)-L-alanyl-gamma-D-glutamyl-L-lysyl-D-alanyl-D-alanine + UDP (R05662, EC 2.4.1.227). Catalysed by UDP-N-acetylglucosamine--N-acetylmuramyl-(pentapeptide) pyrophosphoryl-undecaprenol N-acetylglucosamine transferase: murG (BruAb1_1426).
UDP-N-acetylmuramoyl-L-alanyl-D-glutamate => UDP-N-acetylmuramoyl-L-alanyl-gamma-D-glutamyl-meso-2,6-diaminopimelate. ATP + UDP-N-acetylmuramoyl-L-alanyl-D-glutamate + meso-2,6-Diaminoheptanedioate <=> ADP + Orthophosphate + UDP-N-acetylmuramoyl-L-alanyl-gamma-D-glutamyl-meso-2,6-diaminopimelate (R02788, EC 6.3.2.13). Catalysed by UDP-N-acetylmuramoyl-L-alanyl-D-glutamate--2,6-diaminopimelate ligase: murE (BruAb1_1431).
UDP-N-acetylmuramoyl-L-alanyl-gamma-D-glutamyl-meso-2,6-diaminopimelate + D-Alanyl-D-alanine => UDP-N-acetylmuramoyl-L-alanyl-D-glutamyl-6-carboxy-L-lysyl-D-alanyl-D-alanine. ATP + UDP-N-acetylmuramoyl-L-alanyl-gamma-D-glutamyl-meso-2,6-diaminopimelate + D-Alanyl-D-alanine <=> ADP + Orthophosphate + UDP-N-acetylmuramoyl-L-alanyl-D-glutamyl-6-carboxy-L-lysyl-D-alanyl-D-alanine (R04617, EC 6.3.2.10). Catalysed by UDP-N-acetylmuramoyl-tripeptide--D-alanyl-D-alanine ligase: murF.
UDP-N-acetylmuramoyl-L-alanyl-D-glutamyl-6-carboxy-L-lysyl-D-alanyl-D-alanine + di-trans,poly-cis-Undecaprenyl phosphate => Undecaprenyl-diphospho-N-acetylmuramoyl-L-alanyl-D-glutamyl-meso-2,6-diaminopimeloyl-D-alanyl-D-alanine. UDP-N-acetylmuramoyl-L-alanyl-D-glutamyl-6-carboxy-L-lysyl-D-alanyl-D-alanine + di-trans,poly-cis-Undecaprenyl phosphate <=> UMP + Undecaprenyl-diphospho-N-acetylmuramoyl-L-alanyl-D-glutamyl-meso-2,6-diaminopimeloyl-D-alanyl-D-alanine (R05630, EC 2.7.8.13). Catalysed by phospho-N-acetylmuramoyl-pentapeptide-transferase: mraY.
Undecaprenyl-diphospho-N-acetylmuramoyl-L-alanyl-D-glutamyl-meso-2,6-diaminopimeloyl-D-alanyl-D-alanine => Undecaprenyl-diphospho-N-acetylmuramoyl-(N-acetylglucosamine)-L-alanyl-D-glutamyl-meso-2,6-diaminopimeloyl-D-alanyl-D-alanine. Undecaprenyl-diphospho-N-acetylmuramoyl-L-alanyl-D-glutamyl-meso-2,6-diaminopimeloyl-D-alanyl-D-alanine + UDP-N-acetyl-alpha-D-glucosamine <=> Undecaprenyl-diphospho-N-acetylmuramoyl-(N-acetylglucosamine)-L-alanyl-D-glutamyl-meso-2,6-diaminopimeloyl-D-alanyl-D-alanine + UDP (R05032, EC 2.4.1.227). Catalysed by UDP-N-acetylglucosamine--N-acetylmuramyl-(pentapeptide) pyrophosphoryl-undecaprenol N-acetylglucosamine transferase: murG.
UDP-N-acetyl-3-(1-carboxyvinyl)-D-glucosamine => UDP-N-acetylmuramate. UDP-N-acetylmuramate + NADP+ <=> UDP-N-acetyl-3-(1-carboxyvinyl)-D-glucosamine + NADPH + H+ (R03192, EC 1.3.1.98). Catalysed by UDP-N-acetylmuramate dehydrogenase: murB.
D-Alanine <=> D-Alanyl-D-alanine. ATP + 2 D-Alanine <=> ADP + Orthophosphate + D-Alanyl-D-alanine (R01150, EC 6.3.2.4). Catalysed by D-alanine-D-alanine ligase: ddlA (BruAb1_1273), ddlB (BruAb1_1423).
trans,trans-Farnesyl diphosphate => di-trans,poly-cis-Undecaprenyl diphosphate. trans,trans-Farnesyl diphosphate + 8 Isopentenyl diphosphate <=> di-trans,poly-cis-Undecaprenyl diphosphate + 8 Diphosphate (R06447, EC 2.5.1.31). Catalysed by undecaprenyl diphosphate synthase: uppS (BruAb1_1164).
di-trans,poly-cis-Undecaprenyl diphosphate => di-trans,poly-cis-Undecaprenyl phosphate. di-trans,poly-cis-Undecaprenyl diphosphate + H2O <=> di-trans,poly-cis-Undecaprenyl phosphate + Orthophosphate (R05627, EC 3.6.1.27). Catalysed by undecaprenyl-diphosphatase: BruAb2_0982.

Other genes on the map
mtgA (BruAb1_1759): MtgA, monofunctional biosynthetic peptidoglycan transglycosylase [K03814; EC 2.4.99.28]
BruAb1_0114: penicillin-binding protein, 1A family [K05366; EC 2.4.99.28, 3.4.16.4]
BruAb1_0604: penicillin-binding protein [K05366; EC 2.4.99.28, 3.4.16.4]
BruAb1_0926: penicillin-binding protein 1A, hypothetical [K05366; EC 2.4.99.28, 3.4.16.4]
ftsW (BruAb1_1427): FtsW, cell division protein [K03588; EC 2.4.99.28]
BruAb1_1432: penicillin-binding protein [K03587; EC 3.4.16.4]
BruAb1_0997: D-alanyl-D-alanine carboxypeptidase [K07258; EC 3.4.16.4]
BruAb1_1178: D-alanyl-D-alanine carboxypeptidase [K07258; EC 3.4.16.4]
